A KEGG organism pathway
Organism: Corynebacterium glutamicum SCgG2 (Prokaryotes > Bacteria > Actinomycetota > Corynebacterium)
The steps and any description are KEGG's general ones. This genome's genes are matched to them by orthology.

Reaction sequence 1:
1) Benzoate => (1R,6S)-1,6-Dihydroxycyclohexa-2,4-diene-1-carboxylate. Benzoate + NADH + H+ + Oxygen <=> (1R,6S)-1,6-Dihydroxycyclohexa-2,4-diene-1-carboxylate + NAD+ (R05621, EC 1.14.12.10). Catalysed by benzoate/toluate 1,2-dioxygenase subunit alpha: C629_11680; benzoate/toluate 1,2-dioxygenase subunit beta: C629_11685; benzoate/toluate 1,2-dioxygenase reductase component: C629_11690.
2) (1R,6S)-1,6-Dihydroxycyclohexa-2,4-diene-1-carboxylate => Catechol. (1R,6S)-1,6-Dihydroxycyclohexa-2,4-diene-1-carboxylate + NAD+ <=> Catechol + NADH + CO2 + H+ (R00813, EC 1.3.1.25). Catalysed by dihydroxycyclohexadiene carboxylate dehydrogenase: benD (C629_11695).
3) New starting compound: Toluate => cis-1,2-Dihydroxy-4-methylcyclohexa-3,5-diene-1-carboxylate. Toluate + Oxygen + NADH + H+ <=> cis-1,2-Dihydroxy-4-methylcyclohexa-3,5-diene-1-carboxylate + NAD+ (R05290, EC 1.14.12.-). Catalysed by benzoate/toluate 1,2-dioxygenase subunit alpha: C629_11680; benzoate/toluate 1,2-dioxygenase subunit beta: C629_11685; benzoate/toluate 1,2-dioxygenase reductase component: C629_11690.
4) cis-1,2-Dihydroxy-4-methylcyclohexa-3,5-diene-1-carboxylate => 4-Methylcatechol. cis-1,2-Dihydroxy-4-methylcyclohexa-3,5-diene-1-carboxylate + NAD+ <=> 4-Methylcatechol + CO2 + NADH + H+ (R05292, EC 1.3.1.67). Catalysed by dihydroxycyclohexadiene carboxylate dehydrogenase: benD.
5) New starting compound: o-Toluate => 1,2-Dihydroxy-6-methylcyclohexa-3,5-dienecarboxylate. o-Toluate + Oxygen + NADH + H+ <=> 1,2-Dihydroxy-6-methylcyclohexa-3,5-dienecarboxylate + NAD+ (R05428, EC 1.14.12.-). Catalysed by benzoate/toluate 1,2-dioxygenase subunit alpha: C629_11680; benzoate/toluate 1,2-dioxygenase subunit beta: C629_11685; benzoate/toluate 1,2-dioxygenase reductase component: C629_11690.
6) 1,2-Dihydroxy-6-methylcyclohexa-3,5-dienecarboxylate => 2,3-Dihydroxytoluene. 1,2-Dihydroxy-6-methylcyclohexa-3,5-dienecarboxylate + NAD+ <=> 2,3-Dihydroxytoluene + NADH + CO2 + H+ (R05314, EC 1.3.1.68). Catalysed by dihydroxycyclohexadiene carboxylate dehydrogenase: benD.
7) New starting compound: m-Methylbenzoate => 1,6-Dihydroxy-5-methylcyclohexa-2,4-dienecarboxylate. m-Methylbenzoate + NADH + Oxygen + H+ <=> 1,6-Dihydroxy-5-methylcyclohexa-2,4-dienecarboxylate + NAD+ (R05665, EC 1.14.12.-). Catalysed by benzoate/toluate 1,2-dioxygenase subunit alpha: C629_11680; benzoate/toluate 1,2-dioxygenase subunit beta: C629_11685; benzoate/toluate 1,2-dioxygenase reductase component: C629_11690.
8) 1,6-Dihydroxy-5-methylcyclohexa-2,4-dienecarboxylate => 2,3-Dihydroxytoluene. 1,6-Dihydroxy-5-methylcyclohexa-2,4-dienecarboxylate + NAD+ <=> 2,3-Dihydroxytoluene + CO2 + NADH + H+ (R05309, EC 1.3.1.-). Catalysed by dihydroxycyclohexadiene carboxylate dehydrogenase: benD.

Further reactions:
* 4-Methylbenzyl alcohol => p-Tolualdehyde. 4-Methylbenzyl alcohol + NAD+ <=> p-Tolualdehyde + NADH + H+ (R05282, EC 1.1.1.90). Catalysed by aryl-alcohol dehydrogenase: C629_11905, C629_12110.
* 2-Methylbenzyl alcohol => 2-Methylbenzaldehyde. 2-Methylbenzyl alcohol + NAD+ <=> 2-Methylbenzaldehyde + NADH + H+ (R05348, EC 1.1.1.90). Catalysed by aryl-alcohol dehydrogenase: C629_11905, C629_12110.
* 3-Methylbenzyl alcohol => 3-Methylbenzaldehyde. 3-Methylbenzyl alcohol + NAD+ <=> 3-Methylbenzaldehyde + NADH + H+ (R05347, EC 1.1.1.90). Catalysed by aryl-alcohol dehydrogenase: C629_11905, C629_12110.
* 4-Methylcatechol => 2-Hydroxy-5-methyl-cis,cis-muconic semialdehyde. 4-Methylcatechol + Oxygen <=> 2-Hydroxy-5-methyl-cis,cis-muconic semialdehyde (R05295, EC 1.13.11.2). Catalysed by catechol 2,3-dioxygenase: C629_10105.
* Toluate => cis-1,2-Dihydroxy-4-methylcyclohexa-3,5-diene-1-carboxylate. Toluate + Oxygen + NADPH + H+ <=> cis-1,2-Dihydroxy-4-methylcyclohexa-3,5-diene-1-carboxylate + NADP+ (R05291, EC 1.14.12.-). Catalysed by benzoate/toluate 1,2-dioxygenase subunit alpha: C629_11680; benzoate/toluate 1,2-dioxygenase subunit beta: C629_11685; benzoate/toluate 1,2-dioxygenase reductase component: C629_11690.
* cis-1,2-Dihydroxy-4-methylcyclohexa-3,5-diene-1-carboxylate => 4-Methylcatechol. cis-1,2-Dihydroxy-4-methylcyclohexa-3,5-diene-1-carboxylate + NADP+ <=> 4-Methylcatechol + CO2 + NADPH + H+ (R05293, EC 1.3.1.67). Catalysed by dihydroxycyclohexadiene carboxylate dehydrogenase: benD.
* 2,3-Dihydroxytoluene => 2-Hydroxy-6-keto-2,4-heptadienoate. 2,3-Dihydroxytoluene + Oxygen <=> 2-Hydroxy-6-keto-2,4-heptadienoate (R04089, EC 1.13.11.2). Catalysed by catechol 2,3-dioxygenase: C629_10105.

The pathway described above: Xylene degradation - Corynebacterium glutamicum SCgG2
KEGG pathway cgg00622
Class: Metabolism > Xenobiotics biodegradation and metabolism

Modules complete in this genome:
* Benzoate degradation, benzoate => catechol / methylbenzoate => methylcatechol (M00551)
